Mergem of model_cgriseus translated to metanetx (mergem v1.1.0) (natJimenez/eukaryo_methods): Linoleic acid metabolism
Organism: an organism or community that the file does not name
8 reactions and 100 genes.
The model file names no subsystems; reactions are grouped by the subsystem or pathway that their identifiers have in BiGG, VMH, KEGG or MetaCyc, so a group may be only a fragment of its pathway.

- H+ + NADPH + Linoleate + Oxygen ⇌ H2O + NADP+ + 12(13)-EpOME in the nuclear. Linoleate + Oxygen + NADPH + H+ <=> 12(13)-EpOME + NADP+ + H2O (EC 1.14.14.1), encoded by EGV95491_1 or EGW14145_1 or EGW10677_1 or EGW10673_1 or EGW12471_1 or EGW06422_1 or EGW12186_1 or EGW14144_1 or EGV95895_1 or EGV99123_1 or EGW12120_1 or EGV95893_1 or EGW07350_1 or EGW10545_1 or EGV93386_1 or EGV97799_1 or EGW10674_1 or EGV99309_1 or EGW12122_1 or EGW10678_1 or EGW06420_1 or EGW04815_1 or EGV94226_1 or EGW14816_1 or EGW02827_1 or EGW03088_1 or EGW14815_1 or EGW12817_1 or EGW12121_1 or EGW10542_1 or EGW13565_1 or EGW10541_1 or EGV95173_1 or EGV95494_1 or EGW06424_1 or EGW06425_1 or EGW04178_1 or EGV95894_1 or EGV95493_1 or EGV95172_1 or EGW02097_1 or EGW02098_1 or EGW06423_1 or EGW10676_1 or EGV95175_1 or EGV97335_1 or EGW03894_1 or EGV95492_1 or EGW13195_1 or EGW12472_1 or EGV97337_1 or EGV96296_1 or EGW10675_1 or EGV99122_1 or EGW12818_1 or EGV93515_1 or EGV95174_1 or EGW10540_1 or EGW06426_1 or EGV95496_1 or EGV97526_1 or EGW15275_1 or EGW04814_1. KEGG R07056.
- Phosphatidylcholine + H2O ⇌ 1-Acyl-sn-glycero-3-phosphocholine + Linoleate in the cytoplasmic. Phosphatidylcholine + H2O <=> 1-Acyl-sn-glycero-3-phosphocholine + Linoleate (EC 3.1.1.4), encoded by EGW15267_1 or EGW14772_1 or EGW05311_1 or EGW05310_1 or EGW14398_1 or EGV96347_1 or EGV96856_1 or EGV96858_1 or EGV97246_1 or EGV97250_1 or EGW07116_1 or EGV97247_1 or EGV99553_1 or EGW05315_1 or EGW05316_1 or EGV98332_1 or EGW04364_1 or EGV97248_1 or EGW05312_1 or EGV96853_1 or EGV96855_1 or EGW10305_1 or EGW05313_1 or EGW09149_1 or I79_001232 or EGV96857_1 or EGW05314_1 or EGV96852_1 or EGW05549_1. KEGG R07064.
- Oxygen + Linoleate ⇌ (9Z,11E)-(13S)-13-Hydroperoxyoctadeca-9,11-dienoic acid in the cytoplasmic. Linoleate + Oxygen <=> (9Z,11E)-(13S)-13-Hydroperoxyoctadeca-9,11-dienoic acid (EC 1.13.11.12, 1.13.11.33), encoded by EGV93924_1 or EGV93873_1 or EGV93873_1 or EGV93801_1 or EGV93924_1 or EGV93925_1 or EGV93925_1 or EGV93801_1. KEGG R03626.
- Oxygen + NADPH + Linoleate + H+ ⇌ NADP+ + 12(13)-EpOME + H2O in the cytoplasmic. Linoleate + Oxygen + NADPH + H+ <=> 12(13)-EpOME + NADP+ + H2O (EC 1.14.14.1), encoded by EGW10542_1 or EGV97335_1 or EGW10541_1 or EGV95175_1 or EGW14144_1 or EGW02098_1 or EGW12472_1 or EGV95895_1 or EGW15275_1 or EGW14815_1 or EGV94226_1 or EGW02827_1 or EGV99309_1 or EGW12186_1 or EGV99123_1 or EGV95493_1 or EGV93515_1 or EGW10674_1 or EGW10540_1 or EGW12121_1 or EGW06422_1 or EGV95173_1 or EGW13565_1 or EGV95894_1 or EGV95491_1 or EGW10678_1 or EGV95172_1 or EGV96296_1 or EGW10545_1 or EGW04814_1 or EGW12120_1 or EGV99122_1 or EGW04815_1 or EGV95496_1 or EGW06423_1 or EGV97799_1 or EGW13195_1 or EGW06426_1 or EGW10677_1 or EGW10673_1 or EGW14816_1 or EGW02097_1 or EGW03894_1 or EGW07350_1 or EGW03088_1 or EGW06424_1 or EGW12471_1 or EGV97337_1 or EGW12818_1 or EGW10676_1 or EGW12122_1 or EGV97526_1 or EGV95494_1 or EGW10675_1 or EGW12817_1 or EGW06425_1 or EGW14145_1 or EGV95174_1 or EGW04178_1 or EGW06420_1 or EGV95492_1 or EGV93386_1 or EGV95893_1. KEGG R07056.
- Oxygen + Linoleate + Reduced acceptor ⇌ (6Z,9Z,12Z)-Octadecatrienoic acid + 2 H2O + Acceptor in the cytoplasmic. Linoleate + Reduced acceptor + Oxygen <=> (6Z,9Z,12Z)-Octadecatrienoic acid + Acceptor + 2 H2O (EC 1.14.19.3), encoded by EGW12936_1 or EGW01529_1 or EGW11752_1 or EGW12937_1. KEGG R07063.
- Oxygen + NADPH + Linoleate + H+ ⇌ NADP+ + 9(10)-EpOME + H2O in the cytoplasmic. Linoleate + Oxygen + NADPH + H+ <=> 9(10)-EpOME + NADP+ + H2O (EC 1.14.14.1), encoded by EGW06422_1 or EGW10542_1 or EGV97526_1 or EGW02097_1 or EGW03088_1 or EGW06423_1 or EGW10675_1 or EGV99122_1 or EGV95173_1 or EGW06420_1 or EGW12121_1 or EGV99123_1 or EGW04178_1 or EGW14815_1 or EGW15275_1 or EGV93515_1 or EGV95172_1 or EGW10540_1 or EGW12186_1 or EGW13195_1 or EGW06425_1 or EGW07350_1 or EGW10541_1 or EGW02098_1 or EGW06426_1 or EGW13565_1 or EGV93386_1 or EGV95496_1 or EGV94226_1 or EGW12472_1 or EGV95894_1 or EGV99309_1 or EGV96296_1 or EGW10545_1 or EGV95492_1 or EGW12122_1 or EGW06424_1 or EGV95491_1 or EGW04814_1 or EGW10676_1 or EGW12818_1 or EGW04815_1 or EGV95174_1 or EGW14144_1 or EGW14145_1 or EGW12817_1 or EGW12120_1 or EGV95895_1 or EGV97335_1 or EGV95175_1 or EGV95893_1 or EGW03894_1 or EGV97337_1 or EGW10674_1 or EGW10677_1 or EGW02827_1 or EGW10678_1 or EGW12471_1 or EGW14816_1 or EGV95494_1 or EGV95493_1 or EGV97799_1 or EGW10673_1. KEGG R07055.
- H+ + NADPH + Linoleate + Oxygen ⇌ H2O + NADP+ + 9(10)-EpOME in the nuclear. Linoleate + Oxygen + NADPH + H+ <=> 9(10)-EpOME + NADP+ + H2O (EC 1.14.14.1), encoded by EGV97337_1 or EGW03088_1 or EGV95894_1 or EGV99309_1 or EGV93386_1 or EGW14816_1 or EGV95174_1 or EGW10545_1 or EGV97799_1 or EGW13565_1 or EGV93515_1 or EGV99123_1 or EGW15275_1 or EGV95492_1 or EGV95493_1 or EGW10541_1 or EGV94226_1 or EGV95173_1 or EGV97335_1 or EGW13195_1 or EGV95175_1 or EGV95895_1 or EGW14815_1 or EGW10540_1 or EGW12121_1 or EGW14145_1 or EGW10676_1 or EGW03894_1 or EGW10674_1 or EGW12817_1 or EGV95172_1 or EGW10542_1 or EGW07350_1 or EGW12818_1 or EGV95494_1 or EGW10677_1 or EGW12120_1 or EGW10673_1 or EGW12471_1 or EGW06423_1 or EGW02827_1 or EGW14144_1 or EGV95893_1 or EGW06425_1 or EGW04814_1 or EGW12122_1 or EGV99122_1 or EGW12186_1 or EGW04178_1 or EGW10678_1 or EGW06424_1 or EGW02097_1 or EGW12472_1 or EGV97526_1 or EGW06420_1 or EGW06426_1 or EGW02098_1 or EGV96296_1 or EGV95496_1 or EGW06422_1 or EGV95491_1 or EGW04815_1 or EGW10675_1. KEGG R07055.
- Phosphatidylcholine + H2O ⇌ 1-Acyl-sn-glycero-3-phosphocholine + Linoleate in the extracellular. Phosphatidylcholine + H2O <=> 1-Acyl-sn-glycero-3-phosphocholine + Linoleate (EC 3.1.1.4), encoded by EGV96853_1 or EGV97246_1 or EGW05315_1 or EGW14772_1 or I79_001232 or EGV96347_1 or EGV97250_1 or EGW05311_1 or EGV98332_1 or EGV96856_1 or EGV96857_1 or EGV97248_1 or EGW10305_1 or EGV96855_1 or EGV96858_1 or EGV96852_1 or EGW05313_1 or EGW14398_1 or EGW09149_1 or EGW05310_1 or EGW04364_1 or EGW05312_1 or EGW05316_1 or EGW05549_1 or EGV97247_1 or EGV99553_1 or EGW05314_1 or EGW07116_1 or EGW15267_1. KEGG R07064.

Genes: EGV93924_1, EGV93873_1, EGV93801_1, EGV93925_1, EGV95491_1, EGW14145_1, EGW10677_1, EGW10673_1, EGW12471_1, EGW06422_1, EGW12186_1, EGW14144_1, EGV95895_1, EGV99123_1, EGW12120_1, EGV95893_1, EGW07350_1, EGW10545_1, EGV93386_1, EGV97799_1, EGW10674_1, EGV99309_1, EGW12122_1, EGW10678_1, EGW06420_1, EGW04815_1, EGV94226_1, EGW14816_1, EGW02827_1, EGW03088_1, EGW14815_1, EGW12817_1, EGW12121_1, EGW10542_1, EGW13565_1, EGW10541_1, EGV95173_1, EGV95494_1, EGW06424_1, EGW06425_1, EGW04178_1, EGV95894_1, EGV95493_1, EGV95172_1, EGW02097_1, EGW02098_1, EGW06423_1, EGW10676_1, EGV95175_1, EGV97335_1, EGW03894_1, EGV95492_1, EGW13195_1, EGW12472_1, EGV97337_1, EGV96296_1, EGW10675_1, EGV99122_1, EGW12818_1, EGV93515_1, EGV95174_1, EGW10540_1, EGW06426_1, EGV95496_1, EGV97526_1, EGW15275_1, EGW04814_1, EGW12936_1, EGW01529_1, EGW11752_1, EGW12937_1, EGW15267_1, EGW14772_1, EGW05311_1, EGW05310_1, EGW14398_1, EGV96347_1, EGV96856_1, EGV96858_1, EGV97246_1, EGV97250_1, EGW07116_1, EGV97247_1, EGV99553_1, EGW05315_1, EGW05316_1, EGV98332_1, EGW04364_1, EGV97248_1, EGW05312_1, EGV96853_1, EGV96855_1, EGW10305_1, EGW05313_1, EGW09149_1, I79_001232, EGV96857_1, EGW05314_1, EGV96852_1, EGW05549_1